Leaf374 (apachecolab/GEM-Generation-Pipeline): Butanoate metabolism
Organism: an organism or community that the file does not name
12 reactions and 16 genes.

1. Acyl-CoA dehydrogenase (hexanoyl-CoA) (ACOAD2), EC 1.3.1.44
   H+ + Trans-Hex-2-enoyl-CoA + NADH <-> Hexanoyl-CoA (n-C6:0CoA) + NAD+  (cytosol)
   Genes: WP_056863097.1 or WP_228942211.1

2. 3-HYDROXYBUTYRATE-DEHYDROGENASE-RXN (BDH), EC 1.1.1.30
   (R)-3-Hydroxybutanoate + NAD+ <-> Acetoacetate + H+ + NADH  (cytosol)
   Genes: WP_056863376.1

3. R R  butanediol dehydrogenase (BTDD_RR), EC 1.1.1.4
   R R 2 3 Butanediol + NAD+ <-> R Acetoin + H+ + NADH  (cytosol)
   Genes: WP_056904283.1 or WP_056904732.1

4. Acetoin dehydrogenase (ACTD), EC 1.1.1.303
   R Acetoin + NAD+ -> Diacetyl + H+ + NADH  (cytosol)
   Genes: WP_056863376.1 or WP_228941221.1 or WP_228943538.1

5. (3R)-3-Hydroxybutanoyl-CoA hydro-lyase (HBCHLR), EC 4.2.1.55
   (R)-3-Hydroxybutyryl-CoA <-> Crotonoyl-CoA + H_2O  (cytosol)
   Genes: WP_056863875.1 or WP_228942607.1

6. Acyl-CoA dehydrogenase (butanoyl-CoA) (ACOAD1), EC 1.3.1.44, 1.3.1.9, 1.3.99.2
   Crotonoyl-CoA + H+ + NADH -> Butanoyl-CoA + NAD+  (cytosol)
   Genes: WP_056862025.1 or WP_056863097.1 or WP_228942211.1

7. Acyl-CoA dehydrogenase (butanoyl-CoA) (ACOAD1f), EC 1.3.3.6, 1.3.8.1, 1.3.8.7, 1.3.99.-, 1.3.99.3
   Butanoyl-CoA + FAD -> Crotonoyl-CoA + FADH2  (cytosol)
   Genes: WP_056863939.1 or WP_056863987.1 or WP_228942211.1 or WP_228942213.1

8. Acyl-CoA dehydrogenase (butanoyl-CoA) (ACOAD1fr)
   Crotonoyl-CoA + FADH2 -> Butanoyl-CoA + FAD  (cytosol)
   Genes: WP_228942211.1

9. Vinylacetyl-CoA Delta-isomerase (VACOAI), EC 5.3.3.3
   Vinylacetyl-CoA <-> Crotonoyl-CoA  (cytosol)

10. Hydroxymethylglutaryl-CoA lyase (HMGL), EC 4.1.3.4
   Hydroxymethylglutaryl CoA -> Acetoacetate + Acetyl-CoA  (cytosol)
   Genes: WP_056862199.1 or WP_228943418.1

11. Acetyl-CoA:butyrate-CoA transferase (BUTCT), EC 2.8.3.8
   Acetyl-CoA + Butyrate (n-C4:0) -> Acetate + Butanoyl-CoA  (cytosol)
   Genes: WP_228941255.1

12. Acetyl-CoA:hexanoate-CoA transferase (HXCT), EC 2.8.3.8
   Acetyl-CoA + Hexanoate (n-C6:0) -> Acetate + Hexanoyl-CoA (n-C6:0CoA)  (cytosol)
   Genes: WP_228941255.1

Genes: WP_056862025.1, WP_056863097.1, WP_228942211.1, WP_056863939.1, WP_056863987.1, WP_228942213.1, WP_056863376.1, WP_228941221.1, WP_228943538.1, WP_056904283.1, WP_056904732.1, WP_228941255.1, WP_056863875.1, WP_228942607.1, WP_056862199.1, WP_228943418.1